EMBL GEMs Lactobacillus gastricus DSM 16045: Glycolysis / Gluconeogenesis
Organism: Lactobacillus gastricus DSM 16045
19 reactions and 29 genes.
The model file names no subsystems; reactions are grouped by the subsystem or pathway that their identifiers have in BiGG, VMH, KEGG or MetaCyc, so a group may be only a fragment of its pathway.

1. Alcohol dehydrogenase (ethanol, NADP) (ALCD2y), EC 1.1.1.1, 1.1.1.184, 1.1.1.2
   Ethanol + Nicotinamide adenine dinucleotide phosphate ⇌ Acetaldehyde + H+ + Nicotinamide adenine dinucleotide phosphate - reduced  (cytosol)
   Genes: WP_056936927.1 or WP_056937364.1 or WP_056938007.1

2. Enolase (ENO), EC 4.2.1.11
   D-Glycerate 2-phosphate ⇌ H2O + Phosphoenolpyruvate  (cytosol)
   Genes: WP_007122609.1

3. Pyruvate kinase (PYK), EC 2.7.1.40
   ADP + H+ + Phosphoenolpyruvate → ATP + Pyruvate  (cytosol)
   Genes: WP_056937146.1

4. L-lactate dehydrogenase (LDH_L), EC 1.1.1.27
   L-Lactate + Nicotinamide adenine dinucleotide ⇌ H+ + Nicotinamide adenine dinucleotide - reduced + Pyruvate  (cytosol)
   Genes: WP_007122140.1 or WP_056936790.1 or WP_056937562.1

5. Pyruvate dehydrogenase (PDH), EC 2.3.1.12
   Coenzyme A + Nicotinamide adenine dinucleotide + Pyruvate → Acetyl-CoA + CO2 + Nicotinamide adenine dinucleotide - reduced  (cytosol)
   Genes: (WP_007122671.1 and WP_056937259.1 and WP_056937260.1) or (WP_007122671.1 and WP_056937258.1 and WP_056937259.1 and WP_056937260.1)

6. Glucose 6 phosphate isomerase (G6PI3), EC 5.3.1.9
   Beta D glucose 6 phosphate ⇌ D-Fructose 6-phosphate  (cytosol)

7. Glucose-6-phosphate isomerase (PGI), EC 5.3.1.9
   D-Glucose 6-phosphate ⇌ D-Fructose 6-phosphate  (cytosol)
   Genes: WP_056937460.1

8. Glycine-cleavage complex (GCCc), EC 1.8.1.4
   Nicotinamide adenine dinucleotide + Dihydrolipolprotein → H+ + Nicotinamide adenine dinucleotide - reduced + Lipoylprotein  (cytosol)
   Genes: WP_056937260.1 or WP_056937288.1

9. Phosphoglycerate mutase (PGM), EC 5.4.2.12
   D-Glycerate 2-phosphate ⇌ 3-Phospho-D-glycerate  (cytosol)
   Genes: WP_007121589.1 or WP_056937000.1 or WP_056937550.1 or WP_056937711.1

10. Phosphoglycerate kinase (PGK), EC 2.7.2.3
   3-Phospho-D-glycerate + ATP ⇌ 3-Phospho-D-glyceroyl phosphate + ADP  (cytosol)
   Genes: WP_056936594.1

11. Glyceraldehyde-3-phosphate dehydrogenase (GAPD), EC 1.2.1.59
   Glyceraldehyde 3-phosphate + Nicotinamide adenine dinucleotide + Phosphate ⇌ 3-Phospho-D-glyceroyl phosphate + H+ + Nicotinamide adenine dinucleotide - reduced  (cytosol)
   Genes: WP_056936593.1

12. Triose-phosphate isomerase (TPI), EC 5.3.1.1
   Dihydroxyacetone phosphate ⇌ Glyceraldehyde 3-phosphate  (cytosol)
   Genes: WP_056936594.1 or WP_056936595.1

13. Glucose-6-phosphate phosphatase (G6PP), EC 3.1.3.9
   D-Glucose 6-phosphate + H2O → D-Glucose + Phosphate  (cytosol)
   Genes: WP_056936755.1

14. Hexokinase (D-glucose:ATP) (HEX1), EC 2.7.1.2
   ATP + D-Glucose → ADP + D-Glucose 6-phosphate + H+  (cytosol)
   Genes: WP_056937154.1

15. 1,4-alpha-glucan branching enzyme (glycogen -> bglycogen) (GLBRAN2), EC 2.4.1.18
   Glycogen → Branching glycogen  (cytosol)
   Genes: WP_056936541.1

16. Glycogen phosphorylase (GLCP2), EC 2.4.1.1
   Branching glycogen + Phosphate → D-Glucose 1-phosphate  (cytosol)
   Genes: WP_056936544.1

17. Glucose-1-phosphate adenylyltransferase (GLGC), EC 2.7.7.27
   ATP + D-Glucose 1-phosphate + H+ → ADPglucose + Diphosphate  (cytosol)
   Genes: WP_007121882.1 or WP_056936542.1 or WP_056936600.1

18. Glycogen synthase (ADPGlc) (GLCS1), EC 2.4.1.21
   ADPglucose → ADP + Glycogen + H+  (cytosol)
   Genes: WP_056936543.1

19. Glycogen phosphorylase (GLCP)
   Glycogen + Phosphate → D-Glucose 1-phosphate  (cytosol)
   Genes: WP_056936541.1 or WP_056936544.1

Genes: WP_056936927.1, WP_056937364.1, WP_056938007.1, WP_007122609.1, WP_056936755.1, WP_056936593.1, WP_056937260.1, WP_056937288.1, WP_056936541.1, WP_056936544.1, WP_056936543.1, WP_007121882.1, WP_056936542.1, WP_056936600.1, WP_056937154.1, WP_007122140.1, WP_056936790.1, WP_056937562.1, WP_007122671.1, WP_056937259.1, WP_056937258.1, WP_056937460.1, WP_056936594.1, WP_007121589.1, WP_056937000.1, WP_056937550.1, WP_056937711.1, WP_056937146.1, WP_056936595.1